AGORA 1.03 Bacteroides xylanisolvens XB1A: genome-scale metabolic model of Bacteroides xylanisolvens XB1A
AGORA reconstructs the metabolism of human gut microbes semi-automatically (Magnusdottir et al. 2017, PMID 27893703).

The model has 1133 reactions, 992 metabolites and 803 genes. Metabolites by compartment: cytosol 876, extracellular space 116.

Subsystems (reactions, genes):
- Exchange/demand reaction: 128, 109
- Fatty acid synthesis: 117, 14
- Transport, extracellular: 113, 60
- Glycerophospholipid metabolism: 110, 31
- Nucleotide interconversion: 63, 32
- Folate metabolism: 30, 25
- Valine, leucine, and isoleucine metabolism: 27, 12
- Glycolysis/gluconeogenesis: 26, 33
- Glycine, serine, alanine, and threonine metabolism: 21, 24
- Pentose phosphate pathway: 20, 21
- Arginine and proline metabolism: 19, 19
- Cell wall biosynthesis: 19, 18
- Citric acid cycle: 18, 18
- Peptide metabolism: 18, 5
- Biotin metabolism: 17, 11
- Aminosugar metabolism: 15, 35
- Starch and sucrose metabolism: 15, 26
- Pyrimidine synthesis: 15, 18
- NAD metabolism: 15, 13
- Histidine metabolism: 15, 15
- Fructose and mannose metabolism: 15, 17
- Vitamin B6 metabolism: 14, 9
- Pentose and glucuronate interconversions: 14, 16
- Pyruvate metabolism: 14, 16
- Methionine and cysteine metabolism: 14, 15
- Vitamin B2 metabolism: 13, 13
- Purine synthesis: 12, 11
- Lipopolysaccharide biosynthesis: 12, 13
- Purine catabolism: 11, 9
- Reactions with no subsystem: 11, 26
- Phenylalanine metabolism: 11, 11
- CoA synthesis: 10, 8
- Alanine and aspartate metabolism: 10, 21
- Tryptophan metabolism: 10, 10
- Terpenoid backbone biosynthesis: 10, 8
- Ubiquinone and other terpenoid-quinone biosynthesis: 9, 10
- Pyrimidine catabolism: 9, 8
- Lysine metabolism: 8, 8
- Thiamine metabolism: 8, 12
- Plant polysaccharide degradation: 8, 14
- Glyoxylate and dicarboxylate metabolism: 8, 4
- Glutamate metabolism: 8, 11
- Bile acid metabolism: 7, 2
- Inositol phosphate metabolism: 5, 5
- Tyrosine metabolism: 5, 3
- Propanoate metabolism: 5, 6
- Urea cycle: 4, 3
- Nucleotide salvage pathway: 4, 3
- Galactose metabolism: 4, 30
- Unassigned: 4, 6
- Fatty acid oxidation: 3, 7
- Butanoate metabolism: 3, 5
- Vitamin B12 metabolism: 3, 1
- Others: 3, 4
- Miscellaneous: 2, 1
- Glutathione metabolism: 2, 6
- Nitrogen metabolism: 2, 4
- Cholesterol metabolism: 2, 2
- Nucleotide sugar metabolism: 2, 6
- Sulfur metabolism: 2, 3
- ROS detoxification: 2, 5
- Aminobenzoate degradation: 1, 6
- Tropane, piperidine and pyridine alkaloid biosynthesis: 1, 0
- Methane metabolism: 1, 0
- beta-Alanine metabolism: 1, 1
- Benzoate degradation: 1, 1
- tRNA Charging: 1, 1
- Tetrahydrobiopterin metabolism: 1, 1
- Squalene and cholesterol synthesis: 1, 1
- Lipoate metabolism: 1, 1

Biomass reaction biomass525: 0.0078094 acyl carrier protein + 0.092476 Peptidoglycan polymer (n subunits) + 0.50006 L-alanine + 0.0078094 S-Adenosyl-L-methionine + 0.28827 L-argininium(1+) + 0.23468 L-asparagine + 0.23468 L-aspartate(1-) + 40.1701 ATP + 0.0078094 calcium(2+) + 0.0078094 Chloride + 0.0078094 Coenzyme A + 0.0078094 Co2+ + 0.12988 CTP + 0.0078094 Cu2+ + 0.08898 L-cysteine + 0.011747 dATP + 0.011747 dCTP + 0.011747 dGTP + DNA replication + 0.011747 dTTP + 0.0078094 Flavin adenine dinucleotide oxidized + 0.0078094 Fe2+ + 0.0078094 Fe3+ + 0.25601 L-glutamine + 0.25601 L-glutamate(1-) + 0.5958 Glycine + 0.2091 GTP + 34.7965 Water + 0.092623 L-histidine + 0.28255 L-isoleucine + 0.0078094 potassium + 0.43866 L-leucine + 0.33355 L-lysinium(1+) + 0.14934 L-methionine + 0.0078094 magnesium + 0.0078094 Mn2+ + 0.0078094 Nicotinamide adenine dinucleotide + 0.0078094 Nicotinamide adenine dinucleotide phosphate + 0.18056 L-phenylalanine + 0.21543 L-proline + Protein biosynthesis + 0.0078094 Pyridoxal 5-phosphate + 0.0078094 Riboflavin + RNA transcription + 0.2097 L-serine + 0.0078094 sulfate + 0.24665 L-threonine + 0.055157 L-tryptophan + 0.13425 L-tyrosine + 0.092476 Undecaprenyl diphosphate + 0.14027 UTP + 0.4116 L-valine + 0.0078094 Zinc => 0.092476 Peptidoglycan polymer (n-1 subunits) + 40 ADP + 0.0078094 apoprotein + Produced biomass + 40 proton + 39.9922 hydrogenphosphate + 0.6024 Diphosphate